Organism: Homo sapiens
Category: Metabolic

Steps
1. NADH + Dihydroxyacetone phosphate + Hydrogen Ion => NAD + Glycerol 3-phosphate; catalysed by Glycerol-3-phosphate dehydrogenase [NAD(+)], cytoplasmic (GPD1)
2. Isoheneicosanoyl-CoA + Glycerol 3-phosphate => Coenzyme A + LPA(i-21:0/0:0); catalysed by Glycerol-3-phosphate acyltransferase 1, mitochondrial (GPAM)
3. Nonadecanoyl-CoA + LPA(i-21:0/0:0) => Coenzyme A + PA(i-21:0/19:0); catalysed by 1-acyl-sn-glycerol-3-phosphate acyltransferase alpha (AGPAT1)
4. PA(i-21:0/19:0) + Water => DG(i-21:0/19:0/0:0) + Phosphate; catalysed by Phosphatidate phosphatase LPIN1 (LPIN1)
5. Heneicosanoyl-CoA + DG(i-21:0/19:0/0:0) => Coenzyme A + TG(i-21:0/19:0/21:0); catalysed by Diacylglycerol O-acyltransferase 1 (DGAT1)

Linked pathways
Glycolysis via Dihydroxyacetone phosphate

Proteins
Glycerol-3-phosphate acyltransferase 1, mitochondrial (GPAM, Q9HCL2); Glycerol-3-phosphate dehydrogenase [NAD(+)], cytoplasmic (GPD1, P21695); 1-acyl-sn-glycerol-3-phosphate acyltransferase alpha (AGPAT1, Q99943); Diacylglycerol O-acyltransferase 1 (DGAT1, O75907); Phosphatidate phosphatase LPIN1 (LPIN1, Q14693)

Metabolites
Coenzyme A; DG(i-21:0/19:0/0:0); Dihydroxyacetone phosphate; Glycerol 3-phosphate; Heneicosanoyl-CoA; Hydrogen Ion; Isoheneicosanoyl-CoA; LPA(i-21:0/0:0); NAD; NADH; Nonadecanoyl-CoA; PA(i-21:0/19:0); Phosphate; TG(i-21:0/19:0/21:0); Water

Description
A triglyceride (TG, triacylglycerol, TAG, or triacylglyceride) is an ester derived from glycerol and three fatty acids. Triglycerides are the main constituents of body fat in humans and other animals, as well as vegetable fat. They are also present in the blood to enable the bidirectional transference of adipose fat and blood glucose from the liver, and are a major component of human skin oils. (Wikipedia) De novo biosynthesis of triglycerides is also known as the phosphatidic acid pathway, and it is mainly associated with the liver and adipose tissue. All membrane-localized enzymes are coloured dark green in the image. First, dihydroxyacetone phosphate (or glycerone phosphate) from glycolysis is used by the cytosolic enzyme glycerol-3-phosphate dehydrogenase [NAD(+)] to synthesize sn-glycerol 3-phosphate. Second, the mitochondrial outer membrane enzyme glycerol-3-phosphate acyltransferase esterifies an acyl-group to the sn-1 position of sn-glycerol 3-phosphate to form 1-acyl-sn-glycerol 3-phosphate (lysophosphatidic acid or LPA). The next three steps are localized to the endoplasmic reticulum membrane. The enzyme 1-acyl-sn-glycerol-3-phosphate acyltransferase converts LPA into phosphatidic acid (1,2-diacyl-sn-glycerol 3-phosphate) by esterifying an acyl-group to the sn-2 position of the glycerol backbone. Next, magnesium-dependent phosphatidate phosphatase catalyzes the conversion of phosphatidic acid into diacylglycerol. Last, the enzyme diacylglycerol O-acyltransferase synthesizes triacylglycerol from diacylglycerol and a fatty acyl-CoA.

References
PMID 18238778, PMID 21873652, PMID 16214399, PMID 8944226, PMID 24549054, PMID 7772607, PMID 14702039, PMID 17974005

Pathway: De Novo Triacylglycerol Biosynthesis TG(i-21:0/19:0/21:0) (SMP0040950, PW041854)